One subsystem of AGORA2 Salmonella enterica subsp enterica serovar Enteritidis str CHS44, a genome-scale metabolic model of Salmonella enterica subsp enterica serovar Enteritidis str CHS44, version 2.01: 4 reactions and 2 genes.

- Coniferaldehyde + H2O + NADP+ <=> Ferulate + 2 H+ + NADPH in the cytosol. Coniferyl aldehyde:NADP oxidoreductase, encoded by WP_000173208.1 or SEECHS44_RS32545.
- Coniferaldehyde + H2O + NAD+ <=> Ferulate + 2 H+ + NADH in the cytosol. Coniferyl aldehyde:NAD oxidoreductase, encoded by SEECHS44_RS32545 or WP_000173208.1.
- H2O + NADP+ + Sinapaldehyde <=> 2 H+ + NADPH + Sinapate in the cytosol. sinapoyl aldehyde:NADP oxidoreductase, encoded by WP_000173208.1 or SEECHS44_RS32545.
- H2O + NAD+ + Sinapaldehyde <=> 2 H+ + NADH + Sinapate in the cytosol. sinapoyl aldehyde:NAD oxidoreductase, encoded by WP_000173208.1 or SEECHS44_RS32545.

Genes: WP_000173208.1, SEECHS44_RS32545

Subsystem: Phenylpropanoid biosynthesis